Glycolysis / Gluconeogenesis - Aquimarina sp. AD1
KEGG pathway aqa00010
Organism: Aquimarina sp. AD1 (Prokaryotes > Bacteria > Bacteroidota > Aquimarina)
Derived from the reference map by orthology, which does not show that the pathway is active here.
Class: Metabolism > Carbohydrate metabolism

[Gluconeogenesis, oxaloacetate => fructose-6P (module M00003, complete in this genome)]
1) Oxaloacetate => Phosphoenolpyruvate. ATP + Oxaloacetate <=> ADP + Phosphoenolpyruvate + CO2 (R00341, EC 4.1.1.49). Catalysed by phosphoenolpyruvate carboxykinase (ATP): pckA (D1815_14805).
2) Phosphoenolpyruvate <=> 2-Phospho-D-glycerate. 2-Phospho-D-glycerate <=> Phosphoenolpyruvate + H2O (R00658, EC 4.2.1.11). Catalysed by enolase 1/2/3: D1815_11630.
3) 2-Phospho-D-glycerate <=> 3-Phospho-D-glycerate (R01518, EC 5.4.2.12). Catalysed by 2,3-bisphosphoglycerate-independent phosphoglycerate mutase: D1815_21950.
4) 3-Phospho-D-glycerate <=> 3-Phospho-D-glyceroyl phosphate. ATP + 3-Phospho-D-glycerate <=> ADP + 3-Phospho-D-glyceroyl phosphate (R01512, EC 2.7.2.3). Catalysed by phosphoglycerate kinase: D1815_16760.
5) 3-Phospho-D-glyceroyl phosphate <=> D-Glyceraldehyde 3-phosphate. D-Glyceraldehyde 3-phosphate + Orthophosphate + NAD+ <=> 3-Phospho-D-glyceroyl phosphate + NADH + H+ (R01061, EC 1.2.1.12). Catalysed by glyceraldehyde 3-phosphate dehydrogenase (phosphorylating): D1815_03005, gap (D1815_05990), gap (D1815_09240), gap (D1815_11205).
6) D-Glyceraldehyde 3-phosphate <=> Glycerone phosphate (R01015, EC 5.3.1.1). Catalysed by triosephosphate isomerase (TIM): D1815_11465.
7) Glycerone phosphate + D-Glyceraldehyde 3-phosphate <=> D-Fructose 1,6-bisphosphate. D-Fructose 1,6-bisphosphate <=> Glycerone phosphate + D-Glyceraldehyde 3-phosphate (R01068, EC 4.1.2.13). Catalysed by fructose-bisphosphate aldolase, class II: D1815_21710.
8) D-Fructose 1,6-bisphosphate => D-Fructose 6-phosphate. D-Fructose 1,6-bisphosphate + H2O <=> D-Fructose 6-phosphate + Orthophosphate (R00762, EC 3.1.3.11). Catalysed by fructose-1,6-bisphosphatase I: D1815_18350.

[Pyruvate oxidation, pyruvate => acetyl-CoA (module M00307, complete in this genome)]
1) Pyruvate + Thiamin diphosphate => 2-(alpha-Hydroxyethyl)thiamine diphosphate. Pyruvate + Thiamin diphosphate <=> 2-(alpha-Hydroxyethyl)thiamine diphosphate + CO2 (R00014, EC 1.2.4.1). Catalysed by pyruvate dehydrogenase E1 component subunit alpha: pdhA (D1815_12360); pyruvate dehydrogenase E1 component subunit beta: D1815_20220.
2) 2-(alpha-Hydroxyethyl)thiamine diphosphate + Enzyme N6-(lipoyl)lysine <=> [Dihydrolipoyllysine-residue acetyltransferase] S-acetyldihydrolipoyllysine + Thiamin diphosphate (R03270, EC 1.2.4.1). Catalysed by pyruvate dehydrogenase E1 component subunit alpha: pdhA; pyruvate dehydrogenase E1 component subunit beta: D1815_20220.
3) [Dihydrolipoyllysine-residue acetyltransferase] S-acetyldihydrolipoyllysine <=> Acetyl-CoA + Enzyme N6-(dihydrolipoyl)lysine. Acetyl-CoA + Enzyme N6-(dihydrolipoyl)lysine <=> CoA + [Dihydrolipoyllysine-residue acetyltransferase] S-acetyldihydrolipoyllysine (R02569, EC 2.3.1.12). Catalysed by pyruvate dehydrogenase E2 component (dihydrolipoyllysine-residue acetyltransferase): D1815_12355.
- Alternative to steps 1-3: Pyruvate => Acetyl-CoA. Pyruvate + CoA + NAD+ <=> Acetyl-CoA + CO2 + NADH + H+ (R00209, EC 1.2.1.104). Catalysed by pyruvate dehydrogenase E1 component subunit alpha: pdhA; pyruvate dehydrogenase E1 component subunit beta: D1815_20220; dihydrolipoyl dehydrogenase: lpdA (D1815_03395), lpdA (D1815_06120); pyruvate dehydrogenase E2 component (dihydrolipoyllysine-residue acetyltransferase): D1815_12355.
4) Enzyme N6-(dihydrolipoyl)lysine <=> Enzyme N6-(lipoyl)lysine. Enzyme N6-(dihydrolipoyl)lysine + NAD+ <=> Enzyme N6-(lipoyl)lysine + NADH + H+ (R07618, EC 1.8.1.4). Catalysed by dihydrolipoyl dehydrogenase: lpdA.

[Glycolysis (Embden-Meyerhof pathway), glucose => pyruvate (module M00001, partly present)]
1) alpha-D-Glucose => alpha-D-Glucose 6-phosphate. Reaction R01786 or R02189 or R09085. No gene is listed for this step.
2) alpha-D-Glucose 6-phosphate <=> D-Fructose 6-phosphate (R13199, EC 5.3.1.9). Catalysed by glucose-6-phosphate isomerase: D1815_15525.
3) D-Fructose 6-phosphate => D-Fructose 1,6-bisphosphate. ATP + D-Fructose 6-phosphate <=> ADP + D-Fructose 1,6-bisphosphate (R00756, EC 2.7.1.11). Catalysed by 6-phosphofructokinase 1: pfkA (D1815_07305), pfkA (D1815_09245).
4) D-Fructose 1,6-bisphosphate <=> Glycerone phosphate + D-Glyceraldehyde 3-phosphate. Reaction R01068 (D1815_21710), as in step 7 of module M00003.
5) Glycerone phosphate <=> D-Glyceraldehyde 3-phosphate. Reaction R01015 (D1815_11465), as in step 6 of module M00003.
6) D-Glyceraldehyde 3-phosphate <=> 3-Phospho-D-glyceroyl phosphate. Reaction R01061 (D1815_03005, gap), as in step 5 of module M00003.
7) 3-Phospho-D-glyceroyl phosphate <=> 3-Phospho-D-glycerate. Reaction R01512 (D1815_16760), as in step 4 of module M00003.
8) 3-Phospho-D-glycerate <=> 2-Phospho-D-glycerate. Reaction R01518 (D1815_21950), as in step 3 of module M00003.
9) 2-Phospho-D-glycerate <=> Phosphoenolpyruvate. Reaction R00658 (D1815_11630), as in step 2 of module M00003.
10) Phosphoenolpyruvate => Pyruvate. ATP + Pyruvate <=> ADP + Phosphoenolpyruvate (R00200, EC 2.7.1.40). Catalysed by pyruvate kinase: pyk (D1815_16275).

[Further reactions]
- alpha-D-Glucose <=> beta-D-Glucose (R01602, EC 5.1.3.3). Catalysed by aldose 1-epimerase: D1815_13655, D1815_16150.
- alpha-D-Glucose 6-phosphate <=> beta-D-Glucose 6-phosphate (R02739, EC 5.3.1.9). Catalysed by glucose-6-phosphate isomerase: D1815_15525.
- alpha-D-Glucose 6-phosphate <=> beta-D-Fructose 6-phosphate (R02740, EC 5.3.1.9). Catalysed by glucose-6-phosphate isomerase: D1815_15525.
- Acetate => Acetyl-CoA. ATP + Acetate + CoA <=> AMP + Diphosphate + Acetyl-CoA (R00235, EC 6.2.1.1). Catalysed by acetyl-CoA synthetase: acs (D1815_08225).
- Acetaldehyde <=> Acetate. Acetaldehyde + NAD+ + H2O <=> Acetate + NADH + H+ (R00710, EC 1.2.1.3). Catalysed by aldehyde dehydrogenase (NAD+): D1815_22160.
- D-Glucose 1-phosphate => alpha-D-Glucose. D-Glucose 1-phosphate + H2O <=> alpha-D-Glucose + Orthophosphate (R00947, EC 3.1.3.10). Catalysed by glucose-1-phosphatase: D1815_03065.
- D-Glucose 1-phosphate <=> alpha-D-Glucose 6-phosphate (R00959, EC 5.4.2.2). Catalysed by phosphoglucomutase: D1815_00795.

[Modules complete in this genome]
- Glycolysis, core module involving three-carbon compounds (M00002)
- Gluconeogenesis, oxaloacetate => fructose-6P (M00003)
- Pyruvate oxidation, pyruvate => acetyl-CoA (M00307)
